One subsystem of 1261058.4 (emmamglass/bacterialvaginosis_interactions), a genome-scale metabolic model of Gardnerella vaginalis JCP7276: 12 reactions and 10 genes.
The model file names no subsystems; reactions are grouped by the subsystem or pathway that their identifiers have in BiGG, VMH, KEGG or MetaCyc, so a group may be only a fragment of its pathway.
The model names genes by KEGG entries, such as gvh:HMPREF9231_0799. These are probably homologs, not this organism's own genes.

- Shikimate + NADP ⇌ 3-Dehydroshikimate + NADPH + H+ in the cytosol. Shikimate 5-Dehydrogenase (EC 1.1.1.25, 1.1.1.282), encoded by gvh:HMPREF9231_0799.
- 5-Dehydroquinate ⇌ H2O + 3-Dehydroshikimate in the cytosol. 3-DEHYDROQUINATE-DEHYDRATASE-RXN (EC 4.2.1.10), encoded by gvg:HMPREF0421_21085.
- Pretyrosine + H+ → H2O + CO2 + L-Phenylalanine in the cytosol. L-Arogenate hydro-lyase (decarboxylating) (EC 4.2.1.51, 4.2.1.91), encoded by gvh:HMPREF9231_0415 or vbr:A6E01_16510 or bbay:A4V04_08065.
- DAHP → 5-Dehydroquinate + Phosphate in the cytosol. 3-Dehydroquinate-Synthase-Rxn.D (EC 4.2.3.4), encoded by gvg:HMPREF0421_21086.
- ATP + Shikimate ⇌ ADP + H+ + 3-phosphoshikimate in the cytosol. ATP:shikimate 3-phosphotransferase (EC 2.7.1.71), encoded by gvg:HMPREF0421_21086.
- 3-phosphoshikimate + Phosphoenolpyruvate → Phosphate + 5-O--1-Carboxyvinyl-3-phosphoshikimate in the cytosol. 3-Phosphoshikimate 1-Carboxyvinyltransferase (EC 2.5.1.19), encoded by gvg:HMPREF0421_20573.
- 5-O--1-Carboxyvinyl-3-phosphoshikimate → Phosphate + Chorismate in the cytosol. Chorismate Synthase (EC 4.2.3.5), encoded by gvh:HMPREF9231_0449.
- Chorismate → Prephenate in the cytosol. Chorismate Mutase (EC 5.4.99.5), encoded by gvh:HMPREF9231_1339 or gvh:HMPREF9231_0415.
- H+ + Prephenate → H2O + CO2 + Phenylpyruvate in the cytosol. Prephenate Dehydratase (EC 4.2.1.51, 4.2.1.91), encoded by gvh:HMPREF9231_0415 or vbr:A6E01_16510 or bbay:A4V04_08065.
- Anthranilate + PRPP → N-5-phosphoribosyl-anthranilate + PPi + H+ in the cytosol. ANPRT (EC 2.4.2.18), encoded by daa:AKL17_1428.
- N-5-phosphoribosyl-anthranilate ⇌ 1-(2-carboxyphenylamino)-1-deoxyribulose 5-phosphate in the cytosol. N-(5-Phospho-beta-D-ribosyl)anthranilate ketol-isomerase (EC 5.3.1.24), no gene assigned.
- 1-(2-carboxyphenylamino)-1-deoxyribulose 5-phosphate + H+ → Indoleglycerol phosphate + H2O + CO2 in the cytosol. 1-(2-Carboxyphenylamino)-1-Deoxy-D-Ribulose-5-Phosphate Carboxy-Lyase(Cyclizing) (EC 4.1.1.48), no gene assigned.

Genes: gvh:HMPREF9231_1339, gvh:HMPREF9231_0415, gvh:HMPREF9231_0799, vbr:A6E01_16510, bbay:A4V04_08065, gvh:HMPREF9231_0449, gvg:HMPREF0421_20573, gvg:HMPREF0421_21086, gvg:HMPREF0421_21085, daa:AKL17_1428

Subsystem: Phenylalanine, tyrosine and tryptophan biosynthesis